One subsystem of Path2Models BMID000000140363, a genome-scale metabolic model of Lactobacillus sakei subsp. sakei (strain 23K): 9 reactions and 10 genes.
The model assigns no subsystems; reactions are grouped by the KEGG pathway of their KEGG reaction, so a group may be only a fragment of its pathway. Arrows are two-way because the pipeline did not curate directions.

- CoA + acetoacetyl-CoA(4-) <=> 2 acetyl-CoA(4-) in the intracellular. Acetyl-CoA:acetyl-CoA C-acetyltransferase (EC 2.3.1.16, 2.3.1.9), encoded by LSA1486. KEGG R00238.
- H2O + acetyl-CoA(4-) + oxaloacetate <=> H(+) + CoA + citrate in the intracellular. acetyl-CoA:oxaloacetate C-acetyltransferase (thioester-hydrolysing) (EC 2.3.3.1, 2.3.3.3, 4.1.3.7), encoded by LSA1224 or LSA1225 or LSA1226. KEGG R00351.
- H(+) + L-glutamine zwitterion + ADP + phosphate <=> NH4(+) + ATP + L-glutamate in the intracellular. L-Glutamate:ammonia ligase (ADP-forming) (EC 6.3.1.2), encoded by LSA1321. KEGG R00253.
- glycine + (6S)-5,6,7,8-tetrahydrofolate + NAD(+) <=> NADH(2-) + CO(2) + NH4(+) + (6R)-5,10-methylenetetrahydrofolate in the intracellular. glycine synthase (EC 1.4.4.2, 1.8.1.4, 2.1.2.10), encoded by LSA1117. KEGG R01221.
- (6R)-5,10-methylenetetrahydrofolate + H2O + glycine <=> L-serine + (6S)-5,6,7,8-tetrahydrofolate in the intracellular. 5,10-Methylenetetrahydrofolate:glycine hydroxymethyltransferase (EC 2.1.2.1), encoded by LSA1134. KEGG R00945.
- L-serine + glyoxylate <=> glycine + 3-hydroxypyruvate in the intracellular. L-Serine:glyoxylate aminotransferase (EC 2.6.1.45), encoded by LSA1134. KEGG R00588.
- H(+) + 3-phospho-D-glycerate + ADP <=> D-glycerate + ATP in the intracellular. ATP:(R)-glycerate 3-phosphotransferase (EC 2.7.1.31), encoded by LSA0712. KEGG R01514.
- H2O + 2-phosphonatoglycolate(3-) <=> glycolate + phosphate in the intracellular. 2-Phosphoglycolate phosphohydrolase (EC 3.1.3.18), encoded by LSA0022. KEGG R01334.
- 2 H2O + dioxygen <=> 2 hydrogen peroxide in the intracellular. hydrogen-peroxide:hydrogen-peroxide oxidoreductase (EC 1.11.1.21, 1.11.1.6), encoded by LSA0171. KEGG R00009.

Subsystem: Glyoxylate and dicarboxylate metabolism